Pentose and glucuronate interconversions in an organism or community that the file does not name
Subsystem of SRR9205534.asm1 (Gibbons-Lab/2021_microbiome_course_data), a genome-scale metabolic model of an organism or community that the file does not name. It holds 3 reactions and 2 genes.
The model file names no subsystems; reactions are grouped by the subsystem or pathway that their identifiers have in BiGG, VMH, KEGG or MetaCyc, so a group may be only a fragment of its pathway.

reaction | equation | compartment | EC | gene rule | PMID
Alpha-N-arabinofuranosidase | Alpha-L-Arabinan (3 subunits) + 2 H2O => 3 L-Arabinose | extracellular space | - | k141_49_21 | -
D-arabinitol transport in via proton symporter | D-Arabitol [extracellular space] + H+ [extracellular space] => D-Arabitol [cytosol] + H+ [cytosol] | several | - | k141_45_203 | -
D-arabitol dehydrogenase | D-Arabitol + NAD+ <=> H+ + NADH + D-Xylulose | cytosol | 1.1.1.11 | - | -

Genes: k141_49_21, k141_45_203